# Metabolic pathways - Zerene cesonia (dogface butterfly) (part 9 of 10)
KEGG pathway zce01100
Organism: Zerene cesonia (dogface butterfly) (Eukaryotes > Animals > Insects > Lepidoptera)
The steps and any description are KEGG's general ones. This genome's genes are matched to them by orthology.

Further reactions
Phylloquinone <=> Vitamin K1 epoxide. Phylloquinone + Oxidized dithiothreitol + H2O <=> Vitamin K1 epoxide + Dithiothreitol (R03511, EC 1.17.4.4). Catalysed by vitamin-K-epoxide reductase (warfarin-sensitive): Vkor (119830629).
Vitamin K1 epoxide <=> Phylloquinol. Gla protein + Vitamin K1 epoxide + H2O <=> Gla protein precursor + Phylloquinol + CO2 + Oxygen (R05144, EC 4.1.1.90). Catalysed by vitamin K-dependent gamma-carboxylase: 119831341.
2-Hydroxyglutarate <=> 2-Oxoglutarate. 2-Hydroxyglutarate + FAD <=> 2-Oxoglutarate + FADH2 (R03534, EC 1.1.99.2). Catalysed by 2-hydroxyglutarate dehydrogenase: L2HGDH (119834401).
Carbamate <=> Carbamoyl phosphate. ATP + Carbamate <=> ADP + Carbamoyl phosphate (R01395, EC 6.3.5.5). Catalysed by carbamoyl-phosphate synthase / aspartate carbamoyltransferase / dihydroorotase: rudimentary.
Hydrogen selenide <=> Selenophosphoric acid. ATP + Hydrogen selenide + H2O <=> AMP + Selenophosphoric acid + Orthophosphate (R03595, EC 2.7.9.3). Catalysed by selenide, water dikinase: Sps1 (119831682).
Linoleate <=> Phosphatidylcholine. Phosphatidylcholine + H2O <=> 1-Acyl-sn-glycero-3-phosphocholine + Linoleate (R07064, EC 3.1.1.4). Catalysed by secretory phospholipase A2: 119833974, 119837567, 119839306, GXIVsPLA2; phospholipase B1, membrane-associated: 119840492; calcium-independent phospholipase A2: iPLA2-VIA.
Glutaminyl-tRNA <=> L-Glutamine. ATP + L-Glutamine + tRNA(Gln) <=> AMP + Diphosphate + Glutaminyl-tRNA (R03652, EC 6.1.1.18). Catalysed by glutaminyl-tRNA synthetase: GlnRS (119833273).
L-Dopachrome <=> 5,6-Dihydroxyindole-2-carboxylate (R03673, EC 5.3.3.12). Catalysed by dopachrome tautomerase: Y-fa (119838530), Y-fb (119838578).
5,6-Dihydroxyindole <=> Indole-5,6-quinone. 2 5,6-Dihydroxyindole + Oxygen <=> 2 Indole-5,6-quinone + 2 H2O (R04884, EC 1.14.18.1). Catalysed by tyrosinase: PPO1, PPO2.
2-Dehydro-3-deoxy-L-fuconate <=> L-Fuconate. L-Fuconate <=> 2-Dehydro-3-deoxy-L-fuconate + H2O (R03688, EC 4.2.1.68). Catalysed by L-fuconate dehydratase: 119829640.
Tryparedoxin <=> Tryparedoxin disulfide. 2'-Deoxyribonucleoside diphosphate + Tryparedoxin disulfide + H2O <=> Ribonucleoside diphosphate + Tryparedoxin (R08363, EC 1.17.4.1). Catalysed by ribonucleoside-diphosphate reductase subunit M1: RnrL; ribonucleoside-diphosphate reductase subunit M2: RnrS.
Protein lysine <=> Protein N6-methyl-L-lysine. Protein lysine + S-Adenosyl-L-methionine <=> Protein N6-methyl-L-lysine + S-Adenosyl-L-homocysteine (R03875, EC 2.1.1.354, 2.1.1.355, 2.1.1.356, 2.1.1.357, 2.1.1.359, 2.1.1.360, 2.1.1.361, 2.1.1.367). Catalysed by [histone H3]-lysine9 N-methyltransferase (ecotropic virus integration site 1 protein): 119840034; [histone H3]-lysine4 N-trimethyltransferase ASH1L: 119839737, 119839791; [histone H3]-lysine4 N-trimethyltransferase MLL1: trx (119829154); [histone H3]-lysine4 N-trimethyltransferase MLL3: 119840584; [histone H3]-lysine4 N-trimethyltransferase MLL5: upSET (119831415); [histone H3]-lysine9 N-trimethyltransferase SUV39H: Su(var)3-9 (119834131); [histone H3]-lysine9 N-trimethyltransferase EHMT: G9a (119830208); [histone H3]-lysine4 N-trimethyltransferase SETD1: Set1 (119832978); [histone H3]-lysine36 N-trimethyltransferase: Set2 (119830521); [histone H3]-lysine4/36 N-trimethyltransferase SMYD: Smyd3 (119830058); [histone H3]-lysine79 N-trimethyltransferase: gpp (119829366); [histone H4]-lysine20 N-methyltransferase SETD8: Set8 (119833070); [histone H3]-lysine27 N-trimethyltransferase EZH2: E(z) (119840822); [histone H3]-lysine36 N-dimethyltransferase SETMAR: 119830149; [histone H3]-lysine36 N-dimethyltransferase NSD1: 119837749.
Protein N6-methyl-L-lysine <=> Protein N6,N6-dimethyl-L-lysine. S-Adenosyl-L-methionine + Protein N6-methyl-L-lysine <=> S-Adenosyl-L-homocysteine + Protein N6,N6-dimethyl-L-lysine (R04866, EC 2.1.1.354, 2.1.1.355, 2.1.1.356, 2.1.1.357, 2.1.1.359, 2.1.1.360, 2.1.1.362). Catalysed by [histone H3]-lysine4 N-trimethyltransferase ASH1L: 119839737, 119839791; [histone H3]-lysine4 N-trimethyltransferase MLL1: trx; [histone H3]-lysine4 N-trimethyltransferase MLL3: 119840584; [histone H3]-lysine4 N-trimethyltransferase MLL5: upSET; [histone H3]-lysine9 N-trimethyltransferase SUV39H: Su(var)3-9; [histone H3]-lysine9 N-trimethyltransferase EHMT: G9a; [histone H3]-lysine4 N-trimethyltransferase SETD1: Set1; [histone H3]-lysine36 N-trimethyltransferase: Set2; [histone H3]-lysine4/36 N-trimethyltransferase SMYD: Smyd3; [histone H3]-lysine79 N-trimethyltransferase: gpp; [histone H4]-N-methyl-L-lysine20 N-methyltransferase: Hmt4-20 (119833224); [histone H3]-lysine27 N-trimethyltransferase EZH2: E(z); [histone H3]-lysine36 N-dimethyltransferase SETMAR: 119830149; [histone H3]-lysine36 N-dimethyltransferase NSD1: 119837749.
Protein N6,N6-dimethyl-L-lysine <=> Protein N6,N6,N6-trimethyl-L-lysine. S-Adenosyl-L-methionine + Protein N6,N6-dimethyl-L-lysine <=> S-Adenosyl-L-homocysteine + Protein N6,N6,N6-trimethyl-L-lysine (R04867, EC 2.1.1.354, 2.1.1.355, 2.1.1.356, 2.1.1.359, 2.1.1.360, 2.1.1.366). Catalysed by [histone H3]-lysine4 N-trimethyltransferase ASH1L: 119839737, 119839791; [histone H3]-lysine4 N-trimethyltransferase MLL1: trx; [histone H3]-lysine4 N-trimethyltransferase MLL3: 119840584; [histone H3]-lysine4 N-trimethyltransferase MLL5: upSET; [histone H3]-lysine9 N-trimethyltransferase SUV39H: Su(var)3-9; [histone H3]-lysine9 N-trimethyltransferase EHMT: G9a; [histone H3]-N6,N6-dimethyl-lysine9 N-methyltransferase: egg (119838086); [histone H3]-lysine4 N-trimethyltransferase SETD1: Set1; [histone H3]-lysine36 N-trimethyltransferase: Set2; [histone H3]-lysine4/36 N-trimethyltransferase SMYD: Smyd3; [histone H3]-lysine79 N-trimethyltransferase: gpp; [histone H3]-lysine27 N-trimethyltransferase EZH2: E(z); [histone H3]-lysine36 N-dimethyltransferase NSD1: 119837749.
Glutaminyl-tRNA <=> L-Glutamyl-tRNA(Gln). Glutaminyl-tRNA + L-Glutamate + Orthophosphate + ADP <=> L-Glutamyl-tRNA(Gln) + L-Glutamine + ATP + H2O (R03905, EC 6.3.5.7). Catalysed by aspartyl-tRNA(Asn)/glutamyl-tRNA(Gln) amidotransferase subunit A: GatA (119837740); aspartyl-tRNA(Asn)/glutamyl-tRNA(Gln) amidotransferase subunit B: GatB (119831689).
3-Hydroxyisovaleryl-CoA <=> 3-Methylcrotonyl-CoA. 3-Hydroxyisovaleryl-CoA <=> 3-Methylcrotonyl-CoA + H2O (R04137, EC 4.2.1.17). Catalysed by enoyl-CoA hydratase: 119832263, 119832323; enoyl-CoA hydratase / long-chain 3-hydroxyacyl-CoA dehydrogenase: Mtpalpha.
2-Acyl-1-alkyl-sn-glycero-3-phosphate <=> 1-Alkyl-2-acylglycerol. 2-Acyl-1-alkyl-sn-glycero-3-phosphate + H2O <=> 1-Alkyl-2-acylglycerol + Orthophosphate (R04162, EC 3.1.3.4). Catalysed by phospholipid phosphatase: 119831594, 119831668, 119831896, 119831897, 119831910, 119831985, 119832033.
Globoside <=> alpha-D-Galactosyl-(1->4)-beta-D-galactosyl-(1->4)-beta-D-glucosyl-(1<->1)-ceramide. alpha-D-Galactosyl-(1->4)-beta-D-galactosyl-(1->4)-beta-D-glucosyl-(1<->1)-ceramide + N-Acetyl-D-galactosamine <=> Globoside + H2O (R04184, EC 3.2.1.52). Catalysed by hexosaminidase: Hexo2, 119832040, Hexo1.
(2S,3S)-3-Hydroxy-2-methylbutanoyl-CoA <=> 2-Methylacetoacetyl-CoA. (2S,3S)-3-Hydroxy-2-methylbutanoyl-CoA + NAD+ <=> 2-Methylacetoacetyl-CoA + NADH + H+ (R04203, EC 1.1.1.178, 1.1.1.35). Catalysed by 3-hydroxyacyl-CoA dehydrogenase: 3HCD, 119840116; 3-hydroxyacyl-CoA dehydrogenase / 3-hydroxy-2-methylbutyryl-CoA dehydrogenase: 119828938, 119835635.
(2S,3S)-3-Hydroxy-2-methylbutanoyl-CoA <=> 2-Methylbut-2-enoyl-CoA. (2S,3S)-3-Hydroxy-2-methylbutanoyl-CoA <=> 2-Methylbut-2-enoyl-CoA + H2O (R04204, EC 4.2.1.17). Catalysed by enoyl-CoA hydratase: 119832263, 119832323; enoyl-CoA hydratase / long-chain 3-hydroxyacyl-CoA dehydrogenase: Mtpalpha.
2-Methylbut-2-enoyl-CoA <=> (S)-2-Methylbutanoyl-CoA. (S)-2-Methylbutanoyl-CoA + Acceptor <=> 2-Methylbut-2-enoyl-CoA + Reduced acceptor (R03172, EC 1.3.8.1, 1.3.8.5, 1.3.8.7). Catalysed by butyryl-CoA dehydrogenase: Arc42; acyl-CoA dehydrogenase: Mcad; short-chain 2-methylacyl-CoA dehydrogenase: Acade.
2-Aminoethylphosphonate <=> CMP-2-aminoethylphosphonate. CTP + 2-Aminoethylphosphonate <=> Diphosphate + CMP-2-aminoethylphosphonate (R04247, EC 2.7.7.14). Catalysed by ethanolamine-phosphate cytidylyltransferase: Pect.
CMP-2-aminoethylphosphonate <=> Diacylglyceryl-2-aminoethylphosphonate. CMP-2-aminoethylphosphonate + 1,2-Diacyl-sn-glycerol <=> CMP + Diacylglyceryl-2-aminoethylphosphonate (R04920, EC 2.7.8.1). Catalysed by ethanolaminephosphotransferase: 119834399, 119836914, 119837199; choline/ethanolamine phosphotransferase: bbc.
O-1-Alk-1-enyl-2-acyl-sn-glycero-3-phosphoethanolamine <=> 1-Alkyl-2-acylglycerophosphoethanolamine. 1-Alkyl-2-acylglycerophosphoethanolamine + 2 Ferrocytochrome b5 + Oxygen + 2 H+ <=> O-1-Alk-1-enyl-2-acyl-sn-glycero-3-phosphoethanolamine + 2 Ferricytochrome b5 + 2 H2O (R04571, EC 1.14.19.77). Catalysed by plasmanylethanolamine desaturase: Kua (119840168).
O-1-Alk-1-enyl-2-acyl-sn-glycero-3-phosphoethanolamine <=> 1-Alkenyl-2-acylglycerol. O-1-Alk-1-enyl-2-acyl-sn-glycero-3-phosphoethanolamine + CMP <=> 1-Alkenyl-2-acylglycerol + CDP-ethanolamine (R07384, EC 2.7.8.1). Catalysed by ethanolaminephosphotransferase: 119834399, 119836914, 119837199; choline/ethanolamine phosphotransferase: bbc.
O-1-Alk-1-enyl-2-acyl-sn-glycero-3-phosphoethanolamine <=> 2-Acyl-1-(1-alkenyl)-sn-glycero-3-phosphate. O-1-Alk-1-enyl-2-acyl-sn-glycero-3-phosphoethanolamine + H2O <=> 2-Acyl-1-(1-alkenyl)-sn-glycero-3-phosphate + Ethanolamine (R07385, EC 3.1.4.4). Catalysed by phospholipase D1/2: Pld; phospholipase D3/4: 119834008.
Phosphatidylinositol-3,4,5-trisphosphate <=> 1-Phosphatidyl-D-myo-inositol 4,5-bisphosphate. Phosphatidylinositol-3,4,5-trisphosphate + H2O <=> 1-Phosphatidyl-D-myo-inositol 4,5-bisphosphate + Orthophosphate (R04513, EC 3.1.3.67). Catalysed by phosphatidylinositol-3,4,5-trisphosphate 3-phosphatase and dual-specificity protein phosphatase PTEN: Pten.
Phosphatidylinositol-3,4,5-trisphosphate <=> 1-Phosphatidyl-D-myo-inositol 4,5-bisphosphate. ATP + 1-Phosphatidyl-D-myo-inositol 4,5-bisphosphate <=> ADP + Phosphatidylinositol-3,4,5-trisphosphate (R04545, EC 2.7.1.153). Catalysed by phosphatidylinositol-4,5-bisphosphate 3-kinase catalytic subunit alpha/beta/delta: Pi3K92E (119834797).
N-Acetyl-D-galactosaminyl-(N-acetylneuraminyl)-D-galactosyl-D-glucosylceramide <=> GM3. N-Acetyl-D-galactosaminyl-(N-acetylneuraminyl)-D-galactosyl-D-glucosylceramide + H2O <=> GM3 + N-Acetyl-D-galactosamine (R04586, EC 3.2.1.52). Catalysed by hexosaminidase: Hexo2, 119832040, Hexo1.
5-Hydroxyindoleacetaldehyde <=> 5-Hydroxyindoleacetate. 5-Hydroxyindoleacetaldehyde + NAD+ + H2O <=> 5-Hydroxyindoleacetate + H+ + NADH (R04903, EC 1.2.1.3). Catalysed by aldehyde dehydrogenase (NAD+): 119834169, 119834170, Aldh, 119840416, 119840434, 119840571; aldehyde dehydrogenase family 7 member A1: Aldh7A1.
5-Hydroxykynurenamine <=> 5-Hydroxykynurenine. 5-Hydroxykynurenamine + CO2 <=> 5-Hydroxykynurenine (R04909, EC 4.1.1.28). Catalysed by aromatic-L-amino-acid/L-tryptophan decarboxylase: 119831691, 119832929, 119838119, 119839558.
Se-Methyl-L-selenocysteine <=> Methaneselenol. Se-Methyl-L-selenocysteine + H2O <=> Pyruvate + Ammonia + Methaneselenol (R09366, EC 4.4.1.1, 4.4.1.13). Catalysed by kynurenine---oxoglutarate transaminase / cysteine-S-conjugate beta-lyase / glutamine---phenylpyruvate transaminase: Kyat; cystathionine gamma-lyase: Cth.
L-Selenocystathionine <=> Selenohomocysteine. L-Selenocystathionine + H2O <=> Selenohomocysteine + Ammonia + Pyruvate (R04941, EC 4.4.1.13). Catalysed by kynurenine---oxoglutarate transaminase / cysteine-S-conjugate beta-lyase / glutamine---phenylpyruvate transaminase: Kyat.
L-Selenomethionine <=> Methaneselenol. L-Selenomethionine + H2O <=> Methaneselenol + Ammonia + 2-Oxobutanoate (R04770, EC 4.4.1.1). Catalysed by cystathionine gamma-lyase: Cth.
L-Selenomethionine <=> Selenomethionyl-tRNA(Met). ATP + L-Selenomethionine + tRNA(Met) <=> AMP + Diphosphate + Selenomethionyl-tRNA(Met) (R04773, EC 6.1.1.10). Catalysed by methionyl-tRNA synthetase: MetRS (119836436), MetRS-m (119837939).
D-Urobilinogen <=> Bilirubin beta-diglucuronide. Bilirubin beta-diglucuronide + 2 H2O + 3 Reduced acceptor <=> D-Urobilinogen + 2 D-Glucuronate + 3 Acceptor (R04979, EC 3.2.1.31). Catalysed by beta-glucuronidase: 119830687.
GA2 <=> Lactosylceramide. GA2 + H2O <=> Lactosylceramide + N-Acetyl-D-galactosamine (R03492, EC 3.2.1.52). Catalysed by hexosaminidase: Hexo2, 119832040, Hexo1.
trans-3-Chloroacrylic acid <=> trans-3-Chloroallyl aldehyde. trans-3-Chloroallyl aldehyde + H2O <=> trans-3-Chloroacrylic acid + 2 H+ (R05237, EC 1.2.1.3). Catalysed by aldehyde dehydrogenase (NAD+): 119834169, 119834170, Aldh, 119840416, 119840434, 119840571.
trans-3-Chloroallyl aldehyde <=> trans-3-Chloro-2-propene-1-ol. trans-3-Chloro-2-propene-1-ol + NAD+ <=> trans-3-Chloroallyl aldehyde + NADH + H+ (R05233, EC 1.1.1.1). Catalysed by S-(hydroxymethyl)glutathione dehydrogenase / alcohol dehydrogenase: Fdh.
cis-3-Chloroacrylic acid <=> cis-3-Chloroallyl aldehyde. cis-3-Chloroallyl aldehyde + H2O <=> cis-3-Chloroacrylic acid + 2 H+ (R05238, EC 1.2.1.3). Catalysed by aldehyde dehydrogenase (NAD+): 119834169, 119834170, Aldh, 119840416, 119840434, 119840571.
cis-3-Chloroallyl aldehyde <=> cis-3-Chloro-2-propene-1-ol. cis-3-Chloro-2-propene-1-ol + NAD+ <=> cis-3-Chloroallyl aldehyde + NADH + H+ (R05234, EC 1.1.1.1). Catalysed by S-(hydroxymethyl)glutathione dehydrogenase / alcohol dehydrogenase: Fdh.
Chloroacetic acid <=> Chloroacetaldehyde. Chloroacetaldehyde + NAD+ + H2O <=> Chloroacetic acid + NADH + H+ (R05286, EC 1.2.1.3). Catalysed by aldehyde dehydrogenase (NAD+): 119834169, 119834170, Aldh, 119840416, 119840434, 119840571.
Reduced riboflavin <=> Riboflavin. Reduced riboflavin + NADP+ <=> Riboflavin + NADPH + H+ (R05707, EC 1.5.1.30). Catalysed by biliverdin reductase / flavin reductase: 119828598.
1-Phosphatidyl-1D-myo-inositol 3,5-bisphosphate <=> 1-Phosphatidyl-1D-myo-inositol 3-phosphate. ATP + 1-Phosphatidyl-1D-myo-inositol 3-phosphate <=> ADP + 1-Phosphatidyl-1D-myo-inositol 3,5-bisphosphate (R05802, EC 2.7.1.150). Catalysed by 1-phosphatidylinositol-3-phosphate 5-kinase: fab1 (119828187).
Forssman antigen <=> Globoside. H2O + Forssman antigen <=> N-Acetyl-D-galactosamine + Globoside (R05966, EC 3.2.1.49). Catalysed by alpha-N-acetylgalactosaminidase: 119837506.
L-Allothreonine <=> Glycine. L-Allothreonine <=> Glycine + Acetaldehyde (R06171, EC 4.1.2.48). Catalysed by threonine aldolase: 119832271.
15(S)-HPETE <=> (15S)-15-Hydroxy-5,8,11-cis-13-trans-eicosatetraenoate. 2 Glutathione + 15(S)-HPETE <=> Glutathione disulfide + (15S)-15-Hydroxy-5,8,11-cis-13-trans-eicosatetraenoate + H2O (R07035, EC 1.11.1.12). Catalysed by phospholipid-hydroperoxide glutathione peroxidase: Gtpx.
9(10)-EpOME <=> Linoleate. Linoleate + Oxygen + NADPH + H+ <=> 9(10)-EpOME + NADP+ + H2O (R07055, EC 1.14.14.1). Catalysed by cytochrome P450 family 3 subfamily A: Cyp332a1.
12(13)-EpOME <=> Linoleate. Linoleate + Oxygen + NADPH + H+ <=> 12(13)-EpOME + NADP+ + H2O (R07056, EC 1.14.14.1). Catalysed by cytochrome P450 family 3 subfamily A: Cyp332a1.
D-Arabitol <=> D-Xylulose. D-Arabitol + NADP+ <=> D-Xylulose + NADPH + H+ (R07143, EC 1.1.1.287). Catalysed by D-arabinitol dehydrogenase (NADP+): 119838172.
D-Arabitol <=> D-Ribulose. D-Arabitol + NADP+ <=> D-Ribulose + NADPH + H+ (R07144, EC 1.1.1.287). Catalysed by D-arabinitol dehydrogenase (NADP+): 119838172.
1-(1-Alkenyl)-sn-glycero-3-phosphoethanolamine <=> O-1-Alk-1-enyl-2-acyl-sn-glycero-3-phosphoethanolamine. O-1-Alk-1-enyl-2-acyl-sn-glycero-3-phosphoethanolamine + H2O <=> 1-(1-Alkenyl)-sn-glycero-3-phosphoethanolamine + Carboxylate (R07379, EC 3.1.1.4). Catalysed by secretory phospholipase A2: 119833974, 119837567, 119839306, GXIVsPLA2; phospholipase B1, membrane-associated: 119840492; calcium-independent phospholipase A2: iPLA2-VIA.
9-cis-Retinol <=> 9-cis-Retinal. 9-cis-Retinol + NADP+ <=> 9-cis-Retinal + NADPH + H+ (R08383, EC 1.1.1.-). Catalysed by dehydrogenase/reductase SDR family member 4: Dhrs4; retinol dehydrogenase 12: 119829538, 119830157, 119830158, 119830215, 119831475, 119836171, 119837084, 119838403, 119840529.
N-Acetyl-D-galactosamine <=> N-Acetyl-alpha-D-galactosamine 1-phosphate. N-Acetyl-D-galactosamine + ATP <=> N-Acetyl-alpha-D-galactosamine 1-phosphate + ADP (R08967, EC 2.7.1.157). Catalysed by N-acetylgalactosamine kinase: Galk (119829714).
Prostaglandin F2alpha <=> Prostaglandin H2. Thioredoxin + Prostaglandin H2 <=> Thioredoxin disulfide + Prostaglandin F2alpha (R09506, EC 1.11.1.20). Catalysed by prostamide/prostaglandin F2alpha synthase: 119836031.
FADH2 <=> FAD. FAD + NADPH + H+ <=> FADH2 + NADP+ (R09520, EC 1.5.1.30). Catalysed by biliverdin reductase / flavin reductase: 119828598.
Phosphatidylinositol-3,4,5-trisphosphate <=> 1-Phosphatidyl-1D-myo-inositol 3,4-bisphosphate. Phosphatidylinositol-3,4,5-trisphosphate + H2O <=> 1-Phosphatidyl-1D-myo-inositol 3,4-bisphosphate + Orthophosphate (R09827, EC 3.1.3.36). Catalysed by inositol polyphosphate 5-phosphatase INPP5B/F: Ocrl; inositol polyphosphate 5-phosphatase INPP5E: INPP5E; synaptojanin: Synj.
Leukotriene C4 <=> Leukotriene D4. Leukotriene C4 + H2O <=> Leukotriene D4 + L-Glutamate (R09875, EC 3.4.19.14). Catalysed by gamma-glutamyltranspeptidase / glutathione hydrolase / leukotriene-C4 hydrolase: 119830741, 119830978.
1D-chiro-Inositol <=> 1-Keto-D-chiro-inositol. 1D-chiro-Inositol + NAD+ <=> 1-Keto-D-chiro-inositol + NADH + H+ (R09951, EC 1.1.1.369). Catalysed by myo-inositol 2-dehydrogenase / D-chiro-inositol 1-dehydrogenase: 119833488, 119833507.
2,3-Epoxymenaquinone <=> Menaquinol. 2,3-Epoxymenaquinone + Gla protein + H2O <=> Menaquinol + Gla protein precursor + CO2 + Oxygen (R09991, EC 4.1.1.90). Catalysed by vitamin K-dependent gamma-carboxylase: 119831341.
2,3-Epoxymenaquinone <=> Menaquinone. 2,3-Epoxymenaquinone + Dithiothreitol <=> Menaquinone + Oxidized dithiothreitol + H2O (R09992, EC 1.17.4.4). Catalysed by vitamin-K-epoxide reductase (warfarin-sensitive): Vkor.
Very-long-chain (3R)-3-hydroxyacyl-CoA <=> Very-long-chain 3-oxoacyl-CoA. Very-long-chain (3R)-3-hydroxyacyl-CoA + NADP+ <=> Very-long-chain 3-oxoacyl-CoA + NADPH + H+ (R10826, EC 1.1.1.330). Catalysed by 17beta-estradiol 17-dehydrogenase / very-long-chain 3-oxoacyl-CoA reductase: spidey.
Very-long-chain (3R)-3-hydroxyacyl-CoA <=> Very-long-chain trans-2,3-dehydroacyl-CoA. Very-long-chain (3R)-3-hydroxyacyl-CoA <=> Very-long-chain trans-2,3-dehydroacyl-CoA + H2O (R10827, EC 4.2.1.134). Catalysed by very-long-chain (3R)-3-hydroxyacyl-CoA dehydratase: Hacd1 (119830588), Hacd2 (119839683).
1-Phosphatidyl-1D-myo-inositol 3,5-bisphosphate <=> 1-Phosphatidyl-1D-myo-inositol 5-phosphate. 1-Phosphatidyl-1D-myo-inositol 3,5-bisphosphate + H2O <=> 1-Phosphatidyl-1D-myo-inositol 5-phosphate + Orthophosphate (R10928, EC 3.1.3.95). Catalysed by myotubularin-related protein 1/2: mtm (119830163); myotubularin-related protein 3/4: 119836158; myotubularin-related protein 6/7/8: Mtmr6 (119837470).
1-Phosphatidyl-1D-myo-inositol 5-phosphate <=> 1-Phosphatidyl-D-myo-inositol 4,5-bisphosphate. ATP + 1-Phosphatidyl-1D-myo-inositol 5-phosphate <=> ADP + 1-Phosphatidyl-D-myo-inositol 4,5-bisphosphate (R05803, EC 2.7.1.149). Catalysed by 1-phosphatidylinositol-5-phosphate 4-kinase: PIP4K (119839698).
(S)-2-Aminobutanoate <=> 2-Oxobutanoate. (S)-2-Aminobutanoate + 2-Oxoglutarate <=> 2-Oxobutanoate + L-Glutamate (R10991, EC 2.6.1.42). Catalysed by branched-chain amino acid aminotransferase: Bcat.
(S)-2-Aminobutanoate <=> 2-Oxobutanoate. L-Alanine + 2-Oxobutanoate <=> Pyruvate + (S)-2-Aminobutanoate (R10992, EC 2.6.1.44). Catalysed by alanine-glyoxylate transaminase / (R)-3-amino-2-methylpropionate-pyruvate transaminase: 119840696.
(S)-2-Aminobutanoate <=> gamma-L-Glutamyl-L-2-aminobutyrate. ATP + L-Glutamate + (S)-2-Aminobutanoate <=> ADP + Orthophosphate + gamma-L-Glutamyl-L-2-aminobutyrate (R10993, EC 6.3.2.2). Catalysed by glutamate---cysteine ligase catalytic subunit: Gclc; glutamate---cysteine ligase regulatory subunit: Gclm.
gamma-L-Glutamyl-L-2-aminobutyrate <=> Ophthalmate. ATP + gamma-L-Glutamyl-L-2-aminobutyrate + Glycine <=> ADP + Orthophosphate + Ophthalmate (R10994, EC 6.3.2.3). Catalysed by glutathione synthase: 119836922.
1-Phosphatidyl-1D-myo-inositol 3,5-bisphosphate <=> 1-Phosphatidyl-1D-myo-inositol 3-phosphate. 1-Phosphatidyl-1D-myo-inositol 3,5-bisphosphate + H2O <=> 1-Phosphatidyl-1D-myo-inositol 3-phosphate + Orthophosphate (R12124, EC 3.1.3.-). Catalysed by phosphatidylinositol 3,5-bisphosphate 5-phosphatase: FIG4 (119834580).
Polyprenol <=> Dolichol. Dolichol + NADP+ <=> Polyprenol + NADPH + H+ (R12299, EC 1.3.1.94). Catalysed by 3-oxo-5-alpha-steroid 4-dehydrogenase 3 / polyprenol reductase: 119833223.
Dolichol <=> Dolichyl phosphate. CTP + Dolichol <=> CDP + Dolichyl phosphate (R01018, EC 2.7.1.108). Catalysed by dolichol kinase: Dolk (119839578).
Dolichal <=> ditrans,polycis-Polyprenal. Dolichal + NADP+ <=> ditrans,polycis-Polyprenal + NADPH + H+ (R13444, EC 1.3.1.94). Catalysed by 3-oxo-5-alpha-steroid 4-dehydrogenase 3 / polyprenol reductase: 119833223.
C22972 <=> C22966 + Hexadecanoic acid. C22972 + H2O <=> C22966 + Hexadecanoic acid (R12687, EC 3.-.-.-). Catalysed by GPI inositol-deacylase: PGAP1.
C22966 <=> C22967. C22966 + H2O <=> C22967 + Unsaturated fatty acid (R13395, EC 3.1.1.-). Catalysed by post-GPI attachment to proteins factor 3: PGAP3.
Acyl-[acyl-carrier protein] + Malonyl-[acyl-carrier protein] <=> 3-Oxoacyl-[acyl-carrier protein] + CO2 + Acyl-carrier protein (R02768, EC 2.3.1.179). Catalysed by 3-oxoacyl-[acyl-carrier-protein] synthase II: 119835120.

Other genes on the map
119829351: cytochrome b-c1 complex subunit Rieske, mitochondrial-like [K00411; EC 7.1.1.8]
119831237: cytochrome b-c1 complex subunit Rieske, mitochondrial-like isoform X1 [K00411; EC 7.1.1.8]
119839410: LOW QUALITY PROTEIN: cytochrome b-like [K00412]
Cyt-c1 (119840855): cytochrome c1, heme protein, mitochondrial [K00413]
UQCR-C2 (119840874): cytochrome b-c1 complex subunit 2, mitochondrial [K00415]
UQCR-11 (119834937): cytochrome b-c1 complex subunit 6, mitochondrial [K00416]
119837754: cytochrome b-c1 complex subunit 6, mitochondrial-like [K00416]
Uccr (119829268): cytochrome b-c1 complex subunit 7-like [K00417]
119832855: cytochrome b-c1 complex subunit 7-like [K00417]
UQCR-Q (119833607): cytochrome b-c1 complex subunit 8 [K00418]
ox (119832644): cytochrome b-c1 complex subunit 9 [K00419]
Uqcr11 (119838402): cytochrome b-c1 complex subunit 10-like [K00420]
119830777: acyl-CoA Delta(11) desaturase-like [K00507; EC 1.14.19.1]
119834404: acyl-CoA Delta(11) desaturase-like [K00507; EC 1.14.19.1]
Desat3 (119834497): acyl-CoA Delta(11) desaturase-like [K00507; EC 1.14.19.1]
119834576: (11Z)-hexadec-11-enoyl-CoA conjugase-like [K00507; EC 1.14.19.1]
BmorPDSN (119834665): acyl-CoA Delta(11) desaturase [K00507; EC 1.14.19.1]
DESAT4 (119834719): acyl-CoA Delta(11) desaturase-like isoform X1 [K00507; EC 1.14.19.1]
119837827: acyl-CoA desaturase-like [K00507; EC 1.14.19.1]
119837833: (11Z)-hexadec-11-enoyl-CoA conjugase-like [K00507; EC 1.14.19.1]
119839017: acyl-CoA Delta(11) desaturase-like [K00507; EC 1.14.19.1]
119839396: acyl-CoA desaturase-like [K00507; EC 1.14.19.1]
119839621: acyl-CoA Delta(11) desaturase-like [K00507; EC 1.14.19.1]
Hsepi (119835154): D-glucuronyl C5-epimerase B [K01793; EC 5.1.3.17]
119835811: ATP synthase subunit b, mitochondrial-like [K02127]
ATPsynB (119839123): ATP synthase subunit b, mitochondrial [K02127]
ATPsynC (119836457): ATP synthase lipid-binding protein, mitochondrial [K02128]
ATPsynE (119838910): ATP synthase subunit e, mitochondrial [K02129]
ATPsynF (119832630): putative ATP synthase subunit f, mitochondrial [K02130]
ATPsynCF6 (119828789): ATP synthase-coupling factor 6, mitochondrial [K02131]
blw (119831643): ATP synthase subunit alpha, mitochondrial [K02132]
119835715: ATP synthase subunit beta, mitochondrial-like [K02133; EC 7.1.2.2]
Atpsyn-beta (119838297): ATP synthase subunit beta, mitochondrial-like [K02133; EC 7.1.2.2]
ATPsyndelta (119834176): ATP synthase subunit delta, mitochondrial isoform X1 [K02134]
sun (119831117): protein stunted-like [K02135]
119835658: ATP synthase subunit gamma, mitochondrial-like [K02136]
ATPsyngamma (119836572): LOW QUALITY PROTEIN: ATP synthase subunit gamma, mitochondrial [K02136]
119832476: ATP synthase subunit O, mitochondrial-like [K02137]
ATPsynO (119834134): ATP synthase subunit O, mitochondrial [K02137]
ATPsynD (119828271): ATP synthase subunit d, mitochondrial [K02138]
119828719: ATP synthase subunit d, mitochondrial-like [K02138]
ATPsynG (119829528): ATP synthase subunit g, mitochondrial [K02140]
VhaSFD (119839854): V-type proton ATPase subunit H isoform X1 [K02144]
119833081: V-type proton ATPase catalytic subunit A [K02145; EC 7.1.2.2]
VhaAC39-1 (119831175): V-type proton ATPase subunit d [K02146]
Vha55 (119837925): V-type proton ATPase subunit B [K02147]
Vha44 (119836670): V-type proton ATPase subunit C [K02148]
119832886: V-type proton ATPase subunit D [K02149]
119839692: V-type proton ATPase subunit D-like [K02149]
Vha26 (119829125): V-type proton ATPase subunit E [K02150]
Vha14-1 (119838380): V-type proton ATPase subunit F [K02151]
Vha13 (119836968): V-type proton ATPase subunit G [K02152]
119832442: uncharacterized protein LOC119832442 [K02153]
119839289: V-type proton ATPase subunit e 2-like [K02153]
119835610: V-type proton ATPase 116 kDa subunit a1-like [K02154]
119840403: V-type proton ATPase 116 kDa subunit a1-like [K02154]
Vha100-1 (119840543): V-type proton ATPase 116 kDa subunit a1 isoform X1 [K02154]
Vha100-2 (119840628): V-type proton ATPase 116 kDa subunit a1 [K02154]
VATPc (119833200): V-type proton ATPase 16 kDa proteolipid subunit [K02155]
119839405: LOW QUALITY PROTEIN: cytochrome c oxidase subunit 1-like [K02256; EC 7.1.1.9]
Cox11 (119840783): cytochrome c oxidase assembly protein COX11, mitochondrial [K02258]
119837057: cytochrome c oxidase subunit 4 isoform 1, mitochondrial-like [K02263]
119837226: cytochrome c oxidase subunit 4 isoform 1, mitochondrial-like [K02263]
COX5A (119838791): cytochrome c oxidase subunit 5A, mitochondrial [K02264]
119829163: cytochrome c oxidase subunit 5B, mitochondrial-like [K02265]
119837019: cytochrome c oxidase subunit 5B, mitochondrial-like [K02265]
119830843: cytochrome c oxidase subunit 6A1, mitochondrial-like [K02266]
cype (119836935): cytochrome c oxidase subunit 6C [K02268]
119834604: cytochrome c oxidase subunit 7A, mitochondrial-like [K02270]
119836504: cytochrome c oxidase subunit 7C, mitochondrial-like [K02272]
Oscillin (119837363): glucosamine-6-phosphate isomerase isoform X1 [K02564; EC 3.5.99.6]
sfl (119831033): bifunctional heparan sulfate N-deacetylase/N-sulfotransferase [K02577; EC 3.5.1.-, 2.8.2.8]
119830702: acetyl-coenzyme A transporter 1 [K03372; EC 2.3.1.-]
VhaPPA1-1 (119831097): V-type proton ATPase 21 kDa proteolipid subunit [K03661]
VhaAC45 (119838903): V-type proton ATPase subunit S1 [K03662]
119838932: uncharacterized protein LOC119838932 [K03662]
ND-18 (119832031): NADH dehydrogenase [ubiquinone] iron-sulfur protein 4, mitochondrial [K03937]
119831838: NADH dehydrogenase [ubiquinone] iron-sulfur protein 5-like [K03938]
119831997: NADH dehydrogenase [ubiquinone] iron-sulfur protein 5-like [K03938]
119829340: NADH dehydrogenase [ubiquinone] iron-sulfur protein 6, mitochondrial-like [K03939]
119839904: NADH dehydrogenase [ubiquinone] iron-sulfur protein 6, mitochondrial-like [K03939]
ND-MWFE (119838843): uncharacterized protein LOC119838843 [K03945]
ND-B8 (119830303): NADH dehydrogenase [ubiquinone] 1 alpha subcomplex subunit 2 [K03946]
ND-MLRQ (119838022): cytochrome c oxidase subunit NDUFA4 [K03948]
ND-13B (119829408): NADH dehydrogenase [ubiquinone] 1 alpha subcomplex subunit 5 [K03949]
ND-B14 (119830664): NADH dehydrogenase [ubiquinone] 1 alpha subcomplex subunit 6 [K03950]
119830953: NADH dehydrogenase [ubiquinone] 1 alpha subcomplex subunit 6-like [K03950]
119833460: NADH dehydrogenase [ubiquinone] 1 alpha subcomplex subunit 7-like [K03951]
119839784: uncharacterized protein LOC119839784 [K03951]
119828757: NADH dehydrogenase [ubiquinone] 1 alpha subcomplex subunit 8-like [K03952]
ND-19 (119836505): NADH dehydrogenase [ubiquinone] 1 alpha subcomplex subunit 8 [K03952]
ND-39 (119833685): NADH dehydrogenase [ubiquinone] 1 alpha subcomplex subunit 9, mitochondrial [K03953]
ND-42 (119836995): NADH dehydrogenase [ubiquinone] 1 alpha subcomplex subunit 10, mitochondrial [K03954]
ND-ACP (119838714): acyl carrier protein, mitochondrial isoform X1 [K03955]
ND-B14.7 (119831705): NADH dehydrogenase [ubiquinone] 1 alpha subcomplex subunit 11 [K03956]
119840386: NADH dehydrogenase [ubiquinone] 1 beta subcomplex subunit 2, mitochondrial-like [K03958]
ND-B12 (119836885): NADH dehydrogenase [ubiquinone] 1 beta subcomplex subunit 3 [K03959]
ND-B15 (119833858): uncharacterized protein LOC119833858 [K03960]
ND-SGDH (119839931): NADH dehydrogenase [ubiquinone] 1 beta subcomplex subunit 5, mitochondrial [K03961]
ND-B17 (119829534): NADH dehydrogenase [ubiquinone] 1 beta subcomplex subunit 6-like [K03962]
119839772: uncharacterized protein LOC119839772 [K03962]
ND-B18 (119831418): NADH dehydrogenase [ubiquinone] 1 beta subcomplex subunit 7 [K03963]
ND-ASHI (119830387): NADH dehydrogenase [ubiquinone] 1 beta subcomplex subunit 8, mitochondrial [K03964]
119836216: NADH dehydrogenase [ubiquinone] 1 beta subcomplex subunit 9-like [K03965]
119836243: NADH dehydrogenase [ubiquinone] 1 beta subcomplex subunit 9-like [K03965]
119837059: NADH dehydrogenase [ubiquinone] 1 beta subcomplex subunit 9-like [K03965]
ND-PDSW (119832135): NADH dehydrogenase [ubiquinone] 1 beta subcomplex subunit 10 [K03966]
ND-B14.5B (119834262): NADH dehydrogenase [ubiquinone] 1 subunit C2 [K03968]
GAA1 (119837051): glycosylphosphatidylinositol anchor attachment 1 protein [K05289]
PIG-K (119831696): putative GPI-anchor transamidase [K05290]
PIG-S (119833336): GPI transamidase component PIG-S isoform X1 [K05291]
PIG-T (119829592): GPI transamidase component PIG-T [K05292]
PIG-U (119829621): phosphatidylinositol glycan anchor biosynthesis class U protein [K05293]
119840077: cytochrome c [K08738]
NP15.6 (119835213): NADH dehydrogenase [ubiquinone] 1 beta subcomplex subunit 11, mitochondrial [K11351]
119835781: probable NADH dehydrogenase [ubiquinone] 1 alpha subcomplex subunit 12 [K11352]
ND-B17.2 (119836421): probable NADH dehydrogenase [ubiquinone] 1 alpha subcomplex subunit 12 [K11352]
ND-B16.6 (119839687): NADH dehydrogenase [ubiquinone] 1 alpha subcomplex subunit 13 [K11353]
Cyp307a1 (119838576): cytochrome P450 307a1 [K14939]
